Organism: Homo sapiens
Category: Metabolic

Summary
A triglyceride (TG, triacylglycerol, TAG, or triacylglyceride) is an ester derived from glycerol and three fatty acids. Triglycerides are the main constituents of body fat in humans and other animals, as well as vegetable fat. They are also present in the blood to enable the bidirectional transference of adipose fat and blood glucose from the liver, and are a major component of human skin oils. (Wikipedia) De novo biosynthesis of triglycerides is also known as the phosphatidic acid pathway, and it is mainly associated with the liver and adipose tissue. All membrane-localized enzymes are coloured dark green in the image. First, dihydroxyacetone phosphate (or glycerone phosphate) from glycolysis is used by the cytosolic enzyme glycerol-3-phosphate dehydrogenase [NAD(+)] to synthesize sn-glycerol 3-phosphate. Second, the mitochondrial outer membrane enzyme glycerol-3-phosphate acyltransferase esterifies an acyl-group to the sn-1 position of sn-glycerol 3-phosphate to form 1-acyl-sn-glycerol 3-phosphate (lysophosphatidic acid or LPA). The next three steps are localized to the endoplasmic reticulum membrane. The enzyme 1-acyl-sn-glycerol-3-phosphate acyltransferase converts LPA into phosphatidic acid (1,2-diacyl-sn-glycerol 3-phosphate) by esterifying an acyl-group to the sn-2 position of the glycerol backbone. Next, magnesium-dependent phosphatidate phosphatase catalyzes the conversion of phosphatidic acid into diacylglycerol. Last, the enzyme diacylglycerol O-acyltransferase synthesizes triacylglycerol from diacylglycerol and a fatty acyl-CoA.

Proteins
Glycerol-3-phosphate acyltransferase 1, mitochondrial (GPAM, Q9HCL2); Glycerol-3-phosphate dehydrogenase [NAD(+)], cytoplasmic (GPD1, P21695); 1-acyl-sn-glycerol-3-phosphate acyltransferase alpha (AGPAT1, Q99943); Diacylglycerol O-acyltransferase 1 (DGAT1, O75907); Phosphatidate phosphatase LPIN1 (LPIN1, Q14693)

Metabolites
Adrenoyl-CoA; Coenzyme A; DG(14:0/22:4(7Z,10Z,13Z,16Z)/0:0); Dihydroxyacetone phosphate; Eicosapentaenoyl-CoA; Glycerol 3-phosphate; Hydrogen Ion; LPA(14:0/0:0); NAD; NADH; PA(14:0/22:4(7Z,10Z,13Z,16Z)); Phosphate; TG(14:0/22:4(7Z,10Z,13Z,16Z)/20:5(5Z,8Z,11Z,14Z,17Z)); Tetradecanoyl-CoA; Water

Reactions and transport
1. NADH + Dihydroxyacetone phosphate + Hydrogen Ion => NAD + Glycerol 3-phosphate; enzyme: Glycerol-3-phosphate dehydrogenase [NAD(+)], cytoplasmic (GPD1)
2. Tetradecanoyl-CoA + Glycerol 3-phosphate => Coenzyme A + LPA(14:0/0:0); enzyme: Glycerol-3-phosphate acyltransferase 1, mitochondrial (GPAM)
3. LPA(14:0/0:0) + Adrenoyl-CoA => Coenzyme A + PA(14:0/22:4(7Z,10Z,13Z,16Z)); enzyme: 1-acyl-sn-glycerol-3-phosphate acyltransferase alpha (AGPAT1)
4. Water + PA(14:0/22:4(7Z,10Z,13Z,16Z)) => DG(14:0/22:4(7Z,10Z,13Z,16Z)/0:0) + Phosphate; enzyme: Phosphatidate phosphatase LPIN1 (LPIN1)
5. Eicosapentaenoyl-CoA + DG(14:0/22:4(7Z,10Z,13Z,16Z)/0:0) => Coenzyme A + TG(14:0/22:4(7Z,10Z,13Z,16Z)/20:5(5Z,8Z,11Z,14Z,17Z)); enzyme: Diacylglycerol O-acyltransferase 1 (DGAT1)

Linked pathways
Glycolysis via Dihydroxyacetone phosphate

References
PMID 18238778, PMID 21873652, PMID 16214399, PMID 8944226, PMID 24549054, PMID 7772607, PMID 14702039, PMID 17974005

Pathway: De Novo Triacylglycerol Biosynthesis TG(14:0/22:4(7Z,10Z,13Z,16Z)/20:5(5Z,8Z,11Z,14Z,17Z)) (SMP0016731, PW017606)